Path2Models BMID000000140599: Caffeine metabolism
Organism: Deinococcus geothermalis (strain DSM 11300)
1 reaction and 1 gene.
The model assigns no subsystems; reactions are grouped by the KEGG pathway of their KEGG reaction, so a group may be only a fragment of its pathway. Arrows are two-way because the pipeline did not curate directions.

1. R07981 (MNXR60597_i), EC 1.7.3.3
   2 H2O + 1,3,7-trimethyluric acid + dioxygen ⇌ CO(2) + hydrogen peroxide + 3,6,8-Trimethylallantoin  (intracellular)
   Genes: Dgeo_2601
   KEGG R07981